Organism: Saccharomyces cerevisiae S288C
Source: YMDB

Reactions of these enzymes among the pathway's metabolites:
1. PA(12:0/15:0) + Hydrogen Ion + Cytidine triphosphate => Pyrophosphate + CDP-DG(12:0/15:0); enzyme: Phosphatidate cytidylyltransferase (CDS1), Phosphatidate cytidylyltransferase, mitochondrial (TAM41)
2. CDP-DG(12:0/15:0) + Glycerol 3-phosphate => PGP(16:0/16:0) + Hydrogen Ion + Cytidine monophosphate; enzyme: CDP-diacylglycerol--glycerol-3-phosphate 3-phosphatidyltransferase (PGS1)
3. PGP(16:0/16:0) + water => phosphate + PG(16:0/16:0); enzyme: Phosphatidylglycerophosphatase GEP4, mitochondrial (GEP4)
4. PG(16:0/16:0) + CDP-DG(18:0/25:1(9Z)) => Cytidine monophosphate + Hydrogen Ion + CL(12:0/15:0/18:0/25:1(9Z)); enzyme: Cardiolipin synthase (CRD1)
5. CL(12:0/15:0/18:0/25:1(9Z)) => 1-MLCL(0:0/12:0/15:0/18:0); enzyme: Cld1p (N1P9W4)
6. 2-MLCL(12:0/15:0/18:0/0:0) => CL(12:0/15:0/18:0/25:1(9Z)); enzyme: Taz1p (N1NWI7)

Proteins:
Probable 1-acyl-sn-glycerol-3-phosphate acyltransferase (SLC1, YDL052C, P33333); Glycerol-3-phosphate O-acyltransferase 1 (GPT1, YBL011W, P32784); Glycerol-3-phosphate O-acyltransferase 2 (GPT2, YKR067W, P36148); Lysophospholipid acyltransferase (ALE1, YOR175C, Q08548); CDP-diacylglycerol--glycerol-3-phosphate 3-phosphatidyltransferase (PGS1, YCL004W, P25578); Phosphatidate cytidylyltransferase (CDS1, YBR029C, P38221); Cardiolipin synthase (CRD1, YDL142C, Q07560); Lipase 5 (TGL5, YOR081C, Q12043); Lipase 4 (TGL4, YKR089C, P36165); Phosphatidylglycerophosphatase GEP4, mitochondrial (GEP4, YHR100C, P38812); Taz1p (N1NWI7); Cld1p (N1P9W4); Mitochondrial distribution and morphology protein 35 (MDM35, YKL053C-A, O60200); Mitochondrial distribution and morphology protein 10 (MDM10, YAL010C, P18409); Maintenance of mitochondrial morphology protein 1 (MMM1, YLL006W, P41800); Mitochondrial distribution and morphology protein 34 (MDM34, YGL219C, P53083); Phosphatidate cytidylyltransferase, mitochondrial (TAM41, YGR046W, P53230); Protein UPS1, mitochondrial (UPS1, YLR193C, Q05776); Lysophosphatidic acid:oleoyl-CoA acyltransferase 1 (LOA1, YPR139C, Q06508); Mitochondrial distribution and morphology protein 12 (MDM12, YOL009C, Q92328)

Metabolites:
Coenzyme A; Glycerol 3-phosphate; Pyrophosphate; LPA(16:0/0:0); Cytidine triphosphate; Palmityl-CoA; Dihydroxyacetone phosphate; Cytidine monophosphate; NADPH; NADP; hexadec-2-enoyl-CoA; palmitoyl-CoA; hydron; water; phosphate; PA(16:0/16:1(9Z)); CL(12:0/15:0/18:0/25:1(9Z)); 1-MLCL(0:0/12:0/15:0/18:0); 2-MLCL(12:0/15:0/18:0/0:0); CDP-DG(12:0/15:0); CDP-DG(18:0/25:1(9Z)); PA(12:0/15:0); PGP(16:0/16:0); PG(16:0/16:0); Glycerone phosphate

Pathway: Cardiolipin Biosynthesis CL(12:0/15:0/18:0/25:1(9Z)) (PW006891)